Triacylglycerol Degradation TG(16:0/20:1(13Z)/20:1(13Z)) (SMP0012585, PW013448)

Organism: Arabidopsis thaliana
Category: Metabolite Pathway / Metabolic

Summary
In higher plants, the primary seed storage reserve is triacylglycerol rather than carbohydrates. Thus, triacylglycerol degradation is an important pathway from which plants obtain energy for growth. First, triacylglycerol lipase, an enzyme localized to the oil body (storage vacuole) membrane, catalyzes the conversion of a triglyceride into a 1,2-diglyceride. Second, the predicted enzyme diglyceride lipase (coloured orange in the image) is theorized to catalyze the conversion of a 1,2-diglyceride iinto a 2-acylglycerol. Third, a 2-acylglycerol is spontaneously converted into a 1-monoglyceride. Fourth, acylhydrolase catalyzes the conversion of a 1-monoglyceride into glycerol. Fifth, glycerol kinase catalyzes the conversion of glycerol into glycerol 3-phosphate. Sixth, glycerol-3-phosphate dehydrogenase (coloured dark green in the image), localized to the mitochondrial inner membrane, catalyzes the conversion of glycerol 3-phosphate into glycerone phosphate.

Reactions
1. Water + TG(16:0/20:1(13Z)/20:1(13Z)) => DG(16:0/20:1(13Z)/0:0) + Hydrogen Ion + Paullinic acid; catalysed by triacylglycerol lipase (SDP1); EC 3.1.1.3
2. Water + DG(16:0/20:1(13Z)/0:0) => Palmitic acid + Hydrogen Ion + MG(0:0/20:1(13Z)/0:0); catalysed by diglyceride lipase (?); EC 3.1.1.34/3.1.1.79
3. MG(0:0/20:1(13Z)/0:0) => MG(20:1(13Z)/0:0/0:0); spontaneous
4. Water + MG(20:1(13Z)/0:0/0:0) => Glycerol + Paullinic acid + Hydrogen Ion; catalysed by acylhydrolase (DSEL); EC 3.1.1.23
5. Glycerol + Adenosine triphosphate <=> Adenosine diphosphate + Hydrogen Ion + Glycerol 3-phosphate; catalysed by glycerol kinase (NHO1); EC 2.7.1.30
6. Transport: Glycerol 3-phosphate [Cytosol] => Glycerol 3-phosphate [Mitochondrial Inner Membrane]; transporter: glycerol 3-phosphate transporter (?)
7. Glycerol 3-phosphate + an electron-transfer quinone => Glycerone phosphate + electron-transfer quinol; catalysed by glycerol-3-phosphate dehydrogenase (SDP6); EC 1.1.5.3

Linked pathways
diacylglycerol and triacylglycerol biosynthesis via TG(16:0/20:1(13Z)/20:1(13Z))

Proteins
glycerol kinase (NHO1, Q9M8L4); acylhydrolase (DSEL, O49523); glycerol 3-phosphate transporter (?, Z0Z000); glycerol-3-phosphate dehydrogenase (SDP6, Q9SS48); diglyceride lipase (?, Z0Z000); triacylglycerol lipase (SDP1, Q9LZA6)

Metabolites
Adenosine diphosphate; Adenosine triphosphate; DG(16:0/20:1(13Z)/0:0); Glycerol; Glycerol 3-phosphate; Glycerone phosphate; Hydrogen Ion; MG(0:0/20:1(13Z)/0:0); MG(20:1(13Z)/0:0/0:0); Palmitic acid; Paullinic acid; TG(16:0/20:1(13Z)/20:1(13Z)); Water; an electron-transfer quinone; electron-transfer quinol

References
PMID 22303259, PMID 21477884, PMID 14756771, PMID 12586344, PMID 11130712, PMID 27862469, PMID 11130713